A KEGG organism pathway
Organism: Synechococcus sp. WH 7803 (Prokaryotes > Bacteria > Cyanobacteriota > Synechococcus)
Genes are placed on KEGG's reference pathway by orthology. The organism may not use every step.

Reaction sequence 1
1. CO2 + D-Ribulose 1,5-bisphosphate => 3-Phospho-D-glycerate. D-Ribulose 1,5-bisphosphate + CO2 + H2O <=> 2 3-Phospho-D-glycerate (R00024, EC 4.1.1.39). Catalysed by ribulose-bisphosphate carboxylase large chain: rbcL (SynWH7803_0678); ribulose-bisphosphate carboxylase small chain: rbcS (SynWH7803_0679).
2. 3-Phospho-D-glycerate => 3-Phospho-D-glyceroyl phosphate. ATP + 3-Phospho-D-glycerate <=> ADP + 3-Phospho-D-glyceroyl phosphate (R01512, EC 2.7.2.3). Catalysed by phosphoglycerate kinase: pgk (SynWH7803_2351).
3. 3-Phospho-D-glyceroyl phosphate => D-Glyceraldehyde 3-phosphate. D-Glyceraldehyde 3-phosphate + Orthophosphate + NAD+ <=> 3-Phospho-D-glyceroyl phosphate + NADH + H+ (R01061, EC 1.2.1.12, 1.2.1.59). Catalysed by glyceraldehyde 3-phosphate dehydrogenase (phosphorylating): gapA (SynWH7803_0789); glyceraldehyde-3-phosphate dehydrogenase (NAD(P)+) (phosphorylating): gap1 (SynWH7803_0029). Alternatively: D-Glyceraldehyde 3-phosphate + Orthophosphate + NADP+ <=> 3-Phospho-D-glyceroyl phosphate + NADPH + H+ (R01063, EC 1.2.1.59). Catalysed by glyceraldehyde-3-phosphate dehydrogenase (NAD(P)+) (phosphorylating): gap1.
4. D-Glyceraldehyde 3-phosphate <=> Glycerone phosphate (R01015, EC 5.3.1.1). Catalysed by triosephosphate isomerase (TIM): tpiA (SynWH7803_1435).
5. D-Glyceraldehyde 3-phosphate + Glycerone phosphate => D-Fructose 1,6-bisphosphate. D-Fructose 1,6-bisphosphate <=> Glycerone phosphate + D-Glyceraldehyde 3-phosphate (R01068, EC 4.1.2.13). Catalysed by fructose-bisphosphate aldolase, class II: cbbA (SynWH7803_1145); fructose-bisphosphate aldolase, class I: fbaB (SynWH7803_2152).
6. D-Fructose 1,6-bisphosphate => D-Fructose 6-phosphate. D-Fructose 1,6-bisphosphate + H2O <=> D-Fructose 6-phosphate + Orthophosphate (R00762, EC 3.1.3.11). Catalysed by fructose-1,6-bisphosphatase II / sedoheptulose-1,7-bisphosphatase: glpX (SynWH7803_1300).
7. D-Fructose 6-phosphate + D-Glyceraldehyde 3-phosphate <=> D-Erythrose 4-phosphate + D-Xylulose 5-phosphate (R01067, EC 2.2.1.1). Catalysed by transketolase: tktA (SynWH7803_0195).
8. D-Erythrose 4-phosphate + Glycerone phosphate => Sedoheptulose 1,7-bisphosphate. Sedoheptulose 1,7-bisphosphate <=> Glycerone phosphate + D-Erythrose 4-phosphate (R01829, EC 4.1.2.13). Catalysed by fructose-bisphosphate aldolase, class II: cbbA; fructose-bisphosphate aldolase, class I: fbaB.
9. From the product of step 7: D-Erythrose 4-phosphate + D-Fructose 6-phosphate => Sedoheptulose 7-phosphate + D-Glyceraldehyde 3-phosphate. Sedoheptulose 7-phosphate + D-Glyceraldehyde 3-phosphate <=> D-Erythrose 4-phosphate + D-Fructose 6-phosphate (R08575, EC 2.2.1.2). Catalysed by transaldolase: tal (SynWH7803_0634).
10. From the product of step 8: Sedoheptulose 1,7-bisphosphate => Sedoheptulose 7-phosphate. Sedoheptulose 1,7-bisphosphate + H2O <=> Sedoheptulose 7-phosphate + Orthophosphate (R01845, EC 3.1.3.11, 3.1.3.37). Catalysed by fructose-1,6-bisphosphatase II / sedoheptulose-1,7-bisphosphatase: glpX.
11. Sedoheptulose 7-phosphate + D-Glyceraldehyde 3-phosphate <=> D-Ribose 5-phosphate + D-Xylulose 5-phosphate (R01641, EC 2.2.1.1). Catalysed by transketolase: tktA.
12. D-Ribose 5-phosphate <=> D-Ribulose 5-phosphate (R01056, EC 5.3.1.6). Catalysed by ribose 5-phosphate isomerase A: rpiA (SynWH7803_2066).
13. From the product of step 11: D-Xylulose 5-phosphate => D-Ribulose 5-phosphate. D-Ribulose 5-phosphate <=> D-Xylulose 5-phosphate (R01529, EC 5.1.3.1). Catalysed by ribulose-phosphate 3-epimerase: rpe (SynWH7803_1301).
14. D-Ribulose 5-phosphate => D-Ribulose 1,5-bisphosphate. ATP + D-Ribulose 5-phosphate <=> ADP + D-Ribulose 1,5-bisphosphate (R01523, EC 2.7.1.19). Catalysed by phosphoribulokinase: prk (SynWH7803_1151).

Further reactions
* Phosphoenolpyruvate => Oxaloacetate. Orthophosphate + Oxaloacetate <=> H2O + Phosphoenolpyruvate + CO2 (R00345, EC 4.1.1.31). Catalysed by phosphoenolpyruvate carboxylase: ppc (SynWH7803_0454).

The pathway described above: Carbon fixation in photosynthetic organisms - Synechococcus sp. WH 7803
KEGG pathway syx00710
Class: Metabolism > Energy metabolism

Modules complete in this genome
* Reductive pentose phosphate cycle (Calvin cycle) (M00165)
